Results_151012_glucose_0.25_iMM904_NADcorrected_1127_FTHFLm_g_m_n_c (tlawrence3/Tasmanian-Devil): genome-scale metabolic model of Saccharomyces cerevisiae S288C
File Results_151012_glucose_0.25_iMM904_NADcorrected_1127_FTHFLm_g_m_n_c.mat in the GitHub repository tlawrence3/Tasmanian-Devil.
iMM904_NADcorrected_1127_FTHFLm_g_m_n_c

The model has 661 reactions, 494 metabolites and 400 genes. Metabolites by compartment: cytosol 292, extracellular space 96, mitochondrion 84, endoplasmic reticulum 7, peroxisome 7, vacuole 5, nucleus 3.
The model file names no subsystems; reactions are grouped by the subsystem or pathway that their identifiers have in BiGG, VMH, KEGG or MetaCyc, so a group may be only a fragment of its pathway.

Subsystems (reactions, genes):
- Exchange and demand reactions: 96, 0
- Transport, extracellular: 72, 53
- Transport, Mitochondrial: 54, 7
- Nucleotide Salvage Pathway: 50, 22
- Cofactor and Prosthetic Group Biosynthesis: 31, 22
- Complex Alcohol Metabolism: 21, 17
- Reactions with no subsystem: 18, 17
- Valine, leucine, and isoleucine metabolism: 18, 12
- Transport: 18, 15
- Tyrosine, Tryptophan, and Phenylalanine Metabolism: 18, 19
- Alternate Carbon Metabolism: 15, 28
- Sterol Metabolism: 14, 11
- Arginine and proline metabolism: 13, 10
- Folate Metabolism: 12, 5
- Threonine and Lysine Metabolism: 11, 9
- Glycolysis / Gluconeogenesis: 11, 21
- Pyruvate metabolism: 10, 12
- Histidine metabolism: 10, 12
- Transport, Vacuolar: 10, 4
- Quinone Biosynthesis: 9, 9
- Methionine Metabolism: 8, 8
- Phospholipid Biosynthesis: 8, 10
- Purine and Pyrimidine Biosynthesis: 7, 12
- Sterol Biosynthesis: 7, 5
- Pentose phosphate pathway: 7, 8
- Alanine and Aspartate Metabolism: 6, 8
- Transport, Endoplasmic Reticular: 6, 0
- Ubiquinone Biosynthesis: 5, 0
- Cysteine Metabolism: 5, 7
- Glutamate metabolism: 5, 6
- Transport, Peroxisomal: 5, 0
- Thiamine metabolism: 5, 2
- Riboflavin metabolism: 4, 5
- Transport, Nuclear: 4, 0
- Fatty Acid Metabolism: 4, 4
- Fructose and mannose metabolism: 4, 5
- Cholesterol metabolism: 4, 5
- Nucleotides: 3, 3
- Glycerophospholipid metabolism: 3, 3
- Heme Biosynthesis: 3, 2
- Galactose metabolism: 3, 4
- Glycine and Serine Metabolism: 3, 4
- Phospholipid Metabolism: 3, 2
- Starch and sucrose metabolism: 2, 4
- Aminosugars metabolism: 2, 2
- Nitrogen metabolism: 2, 1
- Glycine, serine, alanine, and threonine metabolism: 2, 2
- Glycoprotein Metabolism: 2, 7
- Cell Envelope Biosynthesis: 2, 4
- Sphingolipid metabolism: 2, 2
- NAD Biosynthesis: 2, 3
- Inositol phosphate metabolism: 2, 1
- Propanoate metabolism: 1, 0
- Transport of unknown mechanism: 1, 0
- Lysine metabolism: 1, 0
- Urea cycle/amino group metabolism: 1, 1
- Asparagine metabolism: 1, 4
- Steroid biosynthesis: 1, 1
- Methane metabolism: 1, 3
- Terpenoid backbone biosynthesis: 1, 0
- Glycine, serine and threonine metabolism: 1, 1
- Purine metabolism: 1, 1
- Butanoate metabolism: 1, 0
- --: 1, 0
- Citric Acid Cycle: 1, 1
- Aromatic Compounds Degradation, Phenylacetyl CoA Catabolom: 1, 4
- D-Alanine metabolism: 1, 0
- Methionine and cysteine metabolism: 1, 0
- Cofactor and Prosthetic Group Metabolism: 1, 3
- Oxidative Phosphorylation: 1, 3
- Tryptophan metabolism: 1, 2
- Tyrosine metabolism: 1, 1

Biomass reaction R_biomass_published: 1.1348 1 3 beta D Glucan [cytosol] + 0.4588 L_Alanine [cytosol] + 1.3076 AMP [cytosol] + 0.1607 L_Arginine [cytosol] + 0.1017 L_Asparagine [cytosol] + 0.2975 L_Aspartate [cytosol] + 1e-06 cAMP [cytosol] + 1e-06 Chitin monomer [cytosol] + 0.0471 CMP [cytosol] + 1e-06 Coenzyme_A [cytosol] + 0.0066 L_Cysteine [cytosol] + 0.0036 dTMP [cytosol] + 0.0007 Ergosterol [cytosol] + 1e-06 Flavin adenine dinucleotide oxidized [cytosol] + 0.1054 L_Glutamine [cytosol] + 0.3018 L_Glutamate [cytosol] + 0.2904 Glycine [cytosol] + 0.5185 Glycogen [cytosol] + 0.0484 GMP [cytosol] + 1e-06 Reduced_glutathione [cytosol] + 0.0663 L_Histidine [cytosol] + 0.1927 L_Isoleucine [cytosol] + 0.2964 L_Leucine [cytosol] + 0.2862 L_Lysine [cytosol] + 0.8079 Mannan [cytosol] + 0.0507 L_Methionine [cytosol] + 1e-06 Nicotinamide adenine dinucleotide [cytosol] + 0.1339 L_Phenylalanine [cytosol] + 1e-06 Protoheme [mitochondrion] + 0.1647 L_Proline [cytosol] + 1e-06 Ubiquinone_6 [mitochondrion] + 0.00099 Riboflavin [cytosol] + 0.1854 L_Serine [cytosol] + 1e-06 5 6 7 8 Tetrahydrofolate [cytosol] + 1e-06 Thiamin_triphosphate [cytosol] + 0.1914 L_Threonine [cytosol] + 0.0234 Trehalose [cytosol] + 0.0284 L_Tryptophan [cytosol] + 0.102 L_Tyrosine [cytosol] + 0.0599 UMP [cytosol] + 0.2646 L_Valine [cytosol] + 0.0015 zymosterol [cytosol] =>